One subsystem of Rectum.out.p_ctg.gfa.seq.fa.len.circular.fa.179 (ParkinsonLab/ChickenGIT_modeling), a genome-scale metabolic model of an organism or community that the file does not name: 3 reactions and 1 gene.

1. Deoxyguanosine:orthophosphate ribosyltransferase, EC 2.4.2.2, 2.4.2.4
   Phosphate + Deoxyguanosine <=> deoxyribose-1-phosphate + Guanine  (cytosol)
   Genes: Rectum_out_p_ctg_gfa_seq_fa_len_circular_155510_154311

2. deoxyuridine:orthophosphate 2-deoxy-D-ribosyltransferase, EC 2.4.2.2, 2.4.2.4
   Phosphate + Deoxyuridine <=> Uracil + deoxyribose-1-phosphate  (cytosol)
   Genes: Rectum_out_p_ctg_gfa_seq_fa_len_circular_155510_154311

3. Deoxyinosine:orthophosphate ribosyltransferase, EC 2.4.2.2, 2.4.2.4
   Phosphate + Deoxyinosine <=> deoxyribose-1-phosphate + HYXN  (cytosol)
   Genes: Rectum_out_p_ctg_gfa_seq_fa_len_circular_155510_154311

Subsystem: adenosine nucleotides degradation II